47770.632 (emmamglass/ProbioticsAndWomensHealth): Methane metabolism
Organism: Lactobacillus crispatus
6 reactions and 5 genes.
The model file names no subsystems; reactions are grouped by the subsystem or pathway that their identifiers have in BiGG, VMH, KEGG or MetaCyc, so a group may be only a fragment of its pathway.
Identifiers like lcr:LCRIS_00264 are KEGG genes, often of other species, which seem to stand in for this genome's matching genes.

1. 5,10-methylenetetrahydromethanopterin:glycine hydroxymethyltransferase (rxn15964_c), EC 2.1.2.-, 2.1.2.1
   H4MPT + L-Serine <=> 5,10-Methylenetetrahydromethanopterin + H2O + Glycine  (cytosol)
   Genes: lcr:LCRIS_00264

2. Phosphofructokinase (rxn34257_c), EC 2.7.1.11
   ATP + D-fructose-6-phosphate <=> ADP + H+ + D-fructose-1,6-bisphosphate  (cytosol)
   Genes: lcr:LCRIS_01007

3. Fructose-Bisphosphate Aldolase, Putative (rxn31335_c), EC 4.1.2.13
   Glycerone-phosphate + Glyceraldehyde3-phosphate <=> D-fructose-1,6-bisphosphate  (cytosol)
   Genes: lcr:LCRIS_01622

4. (2S)-Lactyl-2-Diphospho-5'-Guanosine:7,8-Didemethyl-8-Hydroxy-5-Deazariboflavin Lactylphosphotransferase (rxn16235_c), EC 2.7.8.28
   7,8-didemethyl-8-hydroxy-5-deazariboflavin + lactyl-(2)-diphospho-(5')-guanosine => 10-[(2S,3S,4R)-5-{[(1S)-1-carboxylatoethyl phosphonato]oxy}-2,3,4-trihydroxypentyl]-8-hydroxy- 2,4-dioxo-2H,3H,4H,10H-pyrimido[4,5-b]quinolin-3-ide + H+ + GMP  (cytosol)
   Genes: gah:GAH_01892

5. L-glutamate:coenzyme F420-0 ligase (GDP-forming) (rxn16236_c), EC 6.3.2.31
   10-[(2S,3S,4R)-5-{[(1S)-1-carboxylatoethyl phosphonato]oxy}-2,3,4-trihydroxypentyl]-8-hydroxy- 2,4-dioxo-2H,3H,4H,10H-pyrimido[4,5-b]quinolin-3-ide + L-Glutamate + GTP => Coenzyme F420-1 + Phosphate + GDP + H+  (cytosol)
   Genes: lcr:LCRIS_01036

6. L-glutamate:coenzyme F420-1 ligase (GDP-forming) (rxn16237_c), EC 6.3.2.34
   Coenzyme F420-1 + L-Glutamate + GTP => Coenzyme F420 + Phosphate + GDP + H+  (cytosol)
   Genes: lcr:LCRIS_01036